HS_578T (SysBioChalmers/EnzymeConstrained_humanModels): Prostaglandin biosynthesis
Organism: Homo sapiens
26 reactions and 26 genes.

1. Prostaglandin-Endoperoxide Synthase, EC 1.14.99.1
   arachidonate + 2 O2 → prostaglandin G2  (endoplasmic reticulum)
   Genes: PTGS2
   Evidence: PMID 4521806, 4776443

2. Prostaglandin-Endoperoxide Synthase, EC 1.14.99.1
   2 H+ + prostaglandin G2 → H2O + prostaglandin H2  (endoplasmic reticulum)
   Genes: PTGS2
   Evidence: PMID 4514999

3. HMR_1308, EC 5.3.99.4
   prostaglandin H2 → prostaglandin I2  (endoplasmic reticulum)
   Genes: PTGIS
   Evidence: PMID 15115769

4. HMR_1313, EC 5.3.99.5
   prostaglandin H2 → thromboxane A2  (endoplasmic reticulum)
   Genes: TBXAS1
   Evidence: PMID 7925341, 11465543

5. HMR 1321, EC 4.2.1.-
   H2O + prostaglandin A2 ⇌ prostaglandin E2  (cytosol)
   Genes: RPP14 or SCARF2
   Evidence: PMID 10200320, 234423

6. HMR_1339, EC 5.3.99.5
   12(S)-HHT + H+ + malonic-dialdehyde ⇌ prostaglandin H2  (cytosol)
   Genes: TBXAS1
   Evidence: PMID 6812567, 6440597, 11097184

7. HMR_1312, EC 5.3.99.3
   prostaglandin H2 → prostaglandin E2  (cytosol)
   Genes: PTGES3 or PTGES2 or PTGES
   Evidence: PMID 10922363

8. HMR_1350, EC 1.14.99.1
   2-arachidonoylglycerol + O2 → 12-hydroperoxyeicosatetraenoate-glyceryl-ester  (cytosol)
   Genes: PTGS2
   Evidence: PMID 12244105

9. HMR_1370, EC 2.5.1.18
   GSH + prostaglandin A2 ⇌ S-(PGA2)-glutathione  (cytosol)
   Genes: MGST1 or GSTP1 or MGST2 or GSTZ1 or GSTT2B or GSTM1 or GSTM3 or MGST3 or PTGES or GSTO1 or GSTM4 or GSTA4 or GSTK1 or GSTM2 or GSTA1
   Evidence: PMID 9755286

10. HMR_1375
   15-deoxy-prostaglandin J2 + H2O ⇌ prostaglandin J2  (cytosol)
   Evidence: PMID 10200320, 8521498, 11786541

11. HMR 1332
   H2O + prostaglandin J2 ⇌ prostaglandin D2  (cytosol)
   Evidence: PMID 9755286, 10200320, 11786541, 8521498

12. (5Z, 13E)- (15S)-9Alpha, 11Alpha, 15-Trihydroxyprosta-5, 13-Dienoate:NADP+ 11-Oxidoreductase, EC 1.1.1.188
   H+ + NADPH + prostaglandin D2 ⇌ NADP+ + prostaglandin F2alpha  (cytosol)
   Genes: AKR1C3

13. HMR 1325, EC 1.1.1.188
   NAD+ + prostaglandin F2alpha → H+ + NADH + prostaglandin H2  (cytosol)
   Genes: AKR1C3

14. HMR_1326, EC 1.1.1.188
   NADP+ + prostaglandin F2alpha → H+ + NADPH + prostaglandin H2  (cytosol)
   Genes: AKR1C3
   Evidence: PMID 12543809, 7948008

15. HMR_1327, EC 1.1.1.184, 1.1.1.189
   NADP+ + prostaglandin F2alpha → H+ + NADPH + prostaglandin E2  (cytosol)
   Genes: DHRS4 or CBR1 or CBR3 or AKR1C3

16. HMR_1367, EC 1.1.1.188, 2.5.1.18
   GSH + prostaglandin J2 ⇌ S-(PGJ2)-glutathione  (cytosol)
   Genes: MGST1 or GSTP1 or MGST2 or GSTZ1 or GSTT2B or GSTM1 or GSTM3 or MGST3 or PTGES or GSTO1 or GSTM4 or GSTA4 or AKR1C3 or GSTK1 or GSTM2 or GSTA1
   Evidence: PMID 9755286

17. HMR_1379, EC 2.5.1.18
   delta-12-prostaglandin J2 + GSH ⇌ S-(9-deoxy-delta9,12-PGD2)-glutathione  (cytosol)
   Genes: MGST1 or GSTP1 or MGST2 or GSTZ1 or GSTT2B or GSTM1 or GSTM3 or MGST3 or PTGES or GSTO1 or GSTM4 or GSTA4 or GSTK1 or GSTM2 or GSTA1
   Evidence: PMID 9755286

18. HMR_1382, EC 1.1.1.188
   H+ + NADPH + S-(9-deoxy-delta9,12-PGD2)-glutathione ⇌ NADP+ + S-(11-OH-9-deoxy-delta9,12-PGD2)-glutathione  (cytosol)
   Genes: AKR1C3
   Evidence: PMID 9755286

19. HMR_1384, EC 2.5.1.18
   9-deoxy-delta12-PGD2 + GSH ⇌ S-(9-deoxy-delta12-PGD2)-glutathione  (cytosol)
   Genes: MGST1 or GSTP1 or MGST2 or GSTZ1 or GSTT2B or GSTM1 or GSTM3 or MGST3 or PTGES or GSTO1 or GSTM4 or GSTA4 or GSTK1 or GSTM2 or GSTA1
   Evidence: PMID 9755286

20. HMR_1387, EC 1.1.1.188
   H+ + NADPH + S-(9-deoxy-delta12-PGD2)-glutathione ⇌ NADP+ + S-(11-hydroxy-9-deoxy-delta12-PGD2)-glutathione  (cytosol)
   Genes: AKR1C3
   Evidence: PMID 9755286

21. Prostaglandin-Endoperoxide Synthase, EC 1.14.99.1
   dihomo-gamma-linolenate + 2 O2 → prostaglandin G1  (cytosol)
   Genes: PTGS2
   Evidence: PMID 9115911, 9732298

22. HMR_1391, EC 1.14.99.1
   dihomo-gamma-linolenate + 2 O2 → prostaglandin G1  (endoplasmic reticulum)
   Genes: PTGS2
   Evidence: PMID 9115911, 9732298

23. HMR_1393, EC 1.14.99.1
   2 H+ + prostaglandin G1 ⇌ H2O + prostaglandin H1  (endoplasmic reticulum)
   Genes: PTGS2

24. HMR_1395, EC 4.2.1.-
   H2O + prostaglandin A1 ⇌ prostaglandin E1  (cytosol)
   Genes: RPP14 or SCARF2
   Evidence: PMID 234423

25. HMR_1394, EC 5.3.99.3
   prostaglandin E1 ⇌ prostaglandin H1  (cytosol)
   Genes: PTGES3 or PTGES2 or PTGES
   Evidence: PMID 9732298, 9115911

26. HMR_1398, EC 2.5.1.18
   GSH + prostaglandin A1 ⇌ S-(PGA1)-glutathione  (cytosol)
   Genes: MGST1 or GSTP1 or MGST2 or GSTZ1 or GSTT2B or GSTM1 or GSTM3 or MGST3 or PTGES or GSTO1 or GSTM4 or GSTA4 or GSTK1 or GSTM2 or GSTA1
   Evidence: PMID 9755286